Transport reactions in Homo sapiens (part 9 of 22)
Subsystem of blankName (saracardoso/Metabolic_Models), a genome-scale metabolic model of Homo sapiens. It holds 4034 reactions and 586 genes.

- Na+ [extracellular] + valine [extracellular] -> Na+ [cytosol] + valine [cytosol]. MAR05314, encoded by SLC6A15 or SLC6A19 or SLC6A14. PMID 12930836, 17322374. MetaNetX MNXR105189. Closed in the default model.
- tryptophan [cytosol] + valine [extracellular] <-> tryptophan [extracellular] + valine [cytosol]. MAR05529, encoded by SLC7A5 or ABCA1. PMID 14770309, 14770310. MetaNetX MNXR105567.
- Na+ [extracellular] + tryptophan [extracellular] -> Na+ [cytosol] + tryptophan [cytosol]. MAR05317, encoded by SLC6A19 or SLC6A14. MetaNetX MNXR104951. Closed in the default model.
- tryptophan [cytosol] -> tryptophan [extracellular]. MAR05080, encoded by (SLC7A8 and SLC3A2) or SLC7A2 or SLC7A5 or SLC16A10 or SLC36A1 or SLC7A1 or SLC43A1 or SLC7A7 or SLC7A3 or SLC43A2. PMID 12930836, 16288981, 911815, 10049700, 10574970, 11389679, 11557028, 11564694, 12824232, 14574404. MetaNetX MNXR104949. Closed in the default model.
- tryptophan [cytosol] + tyrosine [extracellular] <-> tryptophan [extracellular] + tyrosine [cytosol]. MAR05524, encoded by SLC7A5. PMID 14770309, 14770310. MetaNetX MNXR105562.
- Na+ [extracellular] + tryptophan [extracellular] + tyrosine [cytosol] -> Na+ [cytosol] + tryptophan [cytosol] + tyrosine [extracellular]. MAR05668, encoded by SLC7A6 or SLC7A5. PMID 14770309, 14770310. MetaNetX MNXR105680.
- Na+ [extracellular] + tryptophan [cytosol] + tyrosine [extracellular] -> Na+ [cytosol] + tryptophan [extracellular] + tyrosine [cytosol]. MAR05697, encoded by SLC7A6. PMID 14770309, 14770310. MetaNetX MNXR105709.
- Na+ [extracellular] + tryptophan [extracellular] + valine [cytosol] -> Na+ [cytosol] + tryptophan [cytosol] + valine [extracellular]. MAR05673, encoded by SLC7A6 or SLC7A5. PMID 14770309, 14770310. MetaNetX MNXR105685.
- Na+ [extracellular] + tryptophan [cytosol] + valine [extracellular] -> Na+ [cytosol] + tryptophan [extracellular] + valine [cytosol]. MAR05772, encoded by SLC7A6. PMID 14770309, 14770310. MetaNetX MNXR105774.
- chloride [extracellular] + 2 Na+ [extracellular] + tryptophan [extracellular] -> chloride [cytosol] + 2 Na+ [cytosol] + tryptophan [cytosol]. Transport of L-Tryptophan by Atb0 Transporter, encoded by SLC6A14. PMID 18195088. MetaNetX MNXR104942. Closed in the default model.
- tryptophan [cytosol] + 3-hydroxy-L-kynurenine [extracellular] <-> 3-hydroxy-L-kynurenine [cytosol] + tryptophan [extracellular]. Transport of 3-Hydroxy-L-Kynurenine, encoded by SLC7A5.
- chloride [extracellular] + Na+ [extracellular] + tryptophan [extracellular] -> chloride [cytosol] + Na+ [cytosol] + tryptophan [cytosol]. Tyrptophan Transport by B0At3, encoded by CLTRN and SLC6A18. Closed in the default model.
- tyrosine [cytosol] + valine [extracellular] <-> tyrosine [extracellular] + valine [cytosol]. MAR05546, encoded by SLC7A5. PMID 14770309, 14770310. MetaNetX MNXR105577.
- Na+ [extracellular] + tyrosine [extracellular] -> Na+ [cytosol] + tyrosine [cytosol]. MAR05318, encoded by SLC6A19 or SLC6A14. MetaNetX MNXR105004. Closed in the default model.
- tyrosine [cytosol] -> tyrosine [extracellular]. MAR05074, encoded by (SLC7A8 and SLC3A2) or SLC7A2 or SLC7A5 or SLC16A10 or SLC36A1 or SLC7A1 or SLC43A1 or SLC7A7 or SLC7A3 or SLC43A2. PMID 12930836, 16288981, 911815, 10049700, 10574970, 11389679, 11557028, 11564694, 12824232, 14574404. MetaNetX MNXR105002. Closed in the default model.
- Na+ [extracellular] + tyrosine [extracellular] + valine [cytosol] -> Na+ [cytosol] + tyrosine [cytosol] + valine [extracellular]. MAR05703, encoded by SLC7A6. PMID 14770309, 14770310. MetaNetX MNXR105715.
- Na+ [extracellular] + tyrosine [cytosol] + valine [extracellular] -> Na+ [cytosol] + tyrosine [extracellular] + valine [cytosol]. MAR05774, encoded by SLC7A6. PMID 14770309, 14770310. MetaNetX MNXR105776.
- chloride [extracellular] + 2 Na+ [extracellular] + tyrosine [extracellular] -> chloride [cytosol] + 2 Na+ [cytosol] + tyrosine [cytosol]. Transport of L-Tyrosine by Atb0 Transporter, encoded by SLC6A14. PMID 18195088. MetaNetX MNXR104989. Closed in the default model.
- tyrosine [cytosol] + H+ [inner mitochondria] -> H+ [mitochondria] + tyrosine [mitochondria]. MAR05099, no gene assigned. PMID 12930836, 16288981, 911815, 10049700, 10574970, 11389679, 11557028, 11564694, 12824232, 14574404. MetaNetX MNXR105002. Closed in the default model.
- tyrosine [cytosol] -> tyrosine [mitochondria]. Vesicular Transport, no gene assigned. PMID 10049700, 10574970, 11389679, 11557028, 11564694, 12824232, 12930836, 14574404, 16288981, 911815. MetaNetX MNXR105002.
- chloride [extracellular] + Na+ [extracellular] + tyrosine [extracellular] -> chloride [cytosol] + Na+ [cytosol] + tyrosine [cytosol]. Tyrosine Transport by B0At3, encoded by CLTRN and SLC6A18. Closed in the default model.
- valine [cytosol] + H+ [inner mitochondria] -> H+ [mitochondria] + valine [mitochondria]. MAR05118, no gene assigned. MetaNetX MNXR105190. Closed in the default model.
- valine [cytosol] <-> valine [mitochondria]. Valine Reversible Mitochondrial Transport, no gene assigned. PMID 11004451. MetaNetX MNXR105190.
- chloride [extracellular] + 2 Na+ [extracellular] + valine [extracellular] -> chloride [cytosol] + 2 Na+ [cytosol] + valine [cytosol]. MAR09598, encoded by SLC6A9 or SLC6A14. Closed in the default model.
- chloride [extracellular] + Na+ [extracellular] + valine [extracellular] -> chloride [cytosol] + Na+ [cytosol] + valine [cytosol]. Valine Transport by B0At3, encoded by CLTRN and SLC6A18. Closed in the default model.
- ornithine [extracellular] + threonine [cytosol] -> ornithine [cytosol] + threonine [extracellular]. MAR05952, encoded by SLC7A9 and SLC7A6 and SLC3A1. PMID 14770309, 14770310. MetaNetX MNXR105946. Closed in the default model.
- threonine [cytosol] -> threonine [mitochondria]. MAR05117, no gene assigned. PMID 911815, 12930836, 16288981. MetaNetX MNXR104852. Closed in the default model.
- chloride [extracellular] + methionine [extracellular] + 2 Na+ [extracellular] -> chloride [cytosol] + methionine [cytosol] + 2 Na+ [cytosol]. MAR09597, encoded by SLC6A9 or SLC6A14. Closed in the default model.
- chloride [extracellular] + methionine [extracellular] + Na+ [extracellular] -> chloride [cytosol] + methionine [cytosol] + Na+ [cytosol]. Methionine Transport by B0At3, encoded by CLTRN and SLC6A18. Closed in the default model.
- lysine [extracellular] + Na+ [extracellular] -> lysine [cytosol] + Na+ [cytosol]. MAR08917, encoded by SLC22A5 or SLC6A14. MetaNetX MNXR101268. Closed in the default model.
- chloride [extracellular] + lysine [extracellular] + 2 Na+ [extracellular] -> chloride [cytosol] + lysine [cytosol] + 2 Na+ [cytosol]. MAR09596, encoded by SLC6A9 or SLC6A14. Closed in the default model.
- H+ [cytosol] + ornithine [mitochondria] -> H+ [mitochondria] + ornithine [cytosol]. MAR05105, encoded by SLC25A15 or SLC25A2. PMID 14598172, 8132483. Closed in the default model.
- citrulline [cytosol] + ornithine [mitochondria] -> citrulline [mitochondria] + ornithine [cytosol]. Mitochondrial Carrier (Mc) Tcdb:2.A.29.19.1, encoded by SLC25A2. PMID 14770309, 14770310. MetaNetX MNXR105405. Closed in the default model.
- citrulline [mitochondria] -> citrulline [cytosol]. Citrulline Mitochondrial Transport via Proton Antiport (EC 3.2.1.14), encoded by SLC25A15 or SLC25A2. PMID 14598172. MetaNetX MNXR96735. Closed in the default model.
- arginine [cytosol] + H+ [extracellular] + phenylalanine [extracellular] -> arginine [extracellular] + H+ [cytosol] + phenylalanine [cytosol]. Transport of Phenylalanine by Y+Lat1 Or Y+Lat2 with Symport of H, encoded by (SLC7A6 and SLC3A2) or (SLC7A7 and SLC3A2). PMID 11546643, 18195088. MetaNetX MNXR102638.
- phenylalanine [cytosol] + H+ [inner mitochondria] -> H+ [mitochondria] + phenylalanine [mitochondria]. MAR05115, no gene assigned. MetaNetX MNXR102635.
- phenylalanine [mitochondria] + H+ [inner mitochondria] -> H+ [mitochondria] + phenylalanine [cytosol]. MAR05116, no gene assigned. MetaNetX MNXR105473. Closed in the default model.
- phenylalanine [cytosol] + kynurenine [extracellular] -> kynurenine [cytosol] + phenylalanine [extracellular]. Transport of L-Kynurenine, encoded by SLC7A8. Closed in the default model.
- chloride [extracellular] + Na+ [extracellular] + phenylalanine [extracellular] -> chloride [cytosol] + Na+ [cytosol] + phenylalanine [cytosol]. Phenylalanine Transport by B0At3, encoded by CLTRN and SLC6A18. Closed in the default model.
- histidine [cytosol] + H+ [inner mitochondria] -> H+ [mitochondria] + histidine [mitochondria]. MAR06325, encoded by SLC25A2. MetaNetX MNXR100645. Closed in the default model.
- histidine [mitochondria] + H+ [inner mitochondria] -> H+ [mitochondria] + histidine [cytosol]. MAR06326, encoded by SLC25A2. PMID 14598172, 8132483. MetaNetX MNXR100647. Closed in the default model.
- chloride [extracellular] + histidine [extracellular] + 2 Na+ [extracellular] -> chloride [cytosol] + histidine [cytosol] + 2 Na+ [cytosol]. MAR09593, encoded by SLC6A9 or SLC6A14. Closed in the default model.
- glutamine [extracellular] + H+ [cytosol] + Na+ [extracellular] -> glutamine [cytosol] + H+ [extracellular] + Na+ [cytosol]. MAR06380, encoded by SLC38A5 or SLC38A1 or SLC38A2 or SLC38A4 or SLC6A14. PMID 12845534. MetaNetX MNXR100261. Closed in the default model.
- chloride [extracellular] + glutamine [extracellular] + 2 Na+ [extracellular] -> chloride [cytosol] + glutamine [cytosol] + 2 Na+ [cytosol]. Transport of L-Glutamine by Atb0 Transporter, encoded by SLC6A14. PMID 18195088. MetaNetX MNXR100248. Closed in the default model.
- chloride [extracellular] + glutamine [extracellular] + Na+ [extracellular] -> chloride [cytosol] + glutamine [cytosol] + Na+ [cytosol]. Glutamine Transport by B0At3, encoded by CLTRN and SLC6A18. Closed in the default model.
- putrescine [extracellular] -> putrescine [cytosol]. Diffusion of Putriscine into the Endothelial Cells, no gene assigned. PMID 9505881, 11564949. MetaNetX MNXR103339. Closed in the default model.
- putrescine [cytosol] -> putrescine [mitochondria]. MAR04959, no gene assigned. PMID 1526979. MetaNetX MNXR103339. Closed in the default model.
- alanine [extracellular] + Na+ [extracellular] + trans-4-hydroxy-L-proline [cytosol] -> alanine [cytosol] + Na+ [cytosol] + trans-4-hydroxy-L-proline [extracellular]. Transport of Hydroxy-Proline, encoded by SLC1A4. PMID 14502423, 17475673. MetaNetX MNXR95021. Closed in the default model.
- chloride [extracellular] + 2 Na+ [extracellular] + trans-4-hydroxy-L-proline [extracellular] -> chloride [cytosol] + 2 Na+ [cytosol] + trans-4-hydroxy-L-proline [cytosol]. Transport of L-Oh-Proline by the Apical Imino Amino Acid Transporters in Kidney And Intestine, encoded by CLTRN and SLC6A20. PMID 19657969, 15632147, 18195088, 18400692, 19184091. MetaNetX MNXR95046. Closed in the default model.
- trans-4-hydroxy-L-proline [extracellular] <-> trans-4-hydroxy-L-proline [mitochondria]. Transport of Trans-4-Hydroxy-L-Proline, no gene assigned. MetaNetX MNXR95022.
- alanine [extracellular] + chloride [extracellular] + Na+ [extracellular] -> alanine [cytosol] + chloride [cytosol] + Na+ [cytosol]. Alanine Transport by B0At3, encoded by CLTRN and SLC6A18. Closed in the default model.
- beta-alanine [extracellular] + chloride [extracellular] + 2 Na+ [extracellular] -> beta-alanine [cytosol] + chloride [cytosol] + 2 Na+ [cytosol]. MAR09601, encoded by SLC6A6 or SLC6A9 or SLC6A14. Closed in the default model.
- ATP [cytosol] + 3 beta-alanine [cytosol] + H2O [cytosol] -> ADP [cytosol] + 3 beta-alanine [extracellular] + H+ [cytosol] + Pi [cytosol]. MAR07736, encoded by SLC32A1. MetaNetX MNXR96211.
- beta-alanine [extracellular] -> beta-alanine [cytosol]. MAR04952, no gene assigned. PMID 10721894, 11787643, 12269802, 12504794, 16955229, 17401668, 18599538, 3132542, 487087, 551321, 6418146, 7731061, 8010975, 8382624, 8654117, 8899554, 911815, 917262. MetaNetX MNXR95682. Closed in the default model.
- beta-alanine [cytosol] <-> beta-alanine [mitochondria]. MAR04953, no gene assigned. PMID 10721894, 11787643, 12269802, 12504794, 16955229, 17401668, 18599538, 3132542, 487087, 551321, 6418146, 7731061, 8010975, 8382624, 8654117, 8899554, 911815, 917262. MetaNetX MNXR95682.
- ATP [cytosol] + beta-alanine [cytosol] + H2O [cytosol] -> ADP [cytosol] + beta-alanine [extracellular] + H+ [cytosol] + Pi [cytosol]. B-Alanine Secretion via Secretory Vesicle (ATP Driven) (EC 2.3.1.65), encoded by SLC32A1. PMID 12750892, 15383652. MetaNetX MNXR96211. Closed in the default model.
- beta-alanine [extracellular] + 2 chloride [extracellular] + 3 Na+ [extracellular] -> beta-alanine [cytosol] + 2 chloride [cytosol] + 3 Na+ [cytosol]. MAR09602, encoded by SLC6A12. Closed in the default model.
- beta-alanine [extracellular] + H+ [extracellular] -> beta-alanine [cytosol] + H+ [cytosol]. Transport of Beta Alanine by Pat1 in Renal And Intestinal Cells, encoded by SLC36A1. PMID 17123464, 18400692, 11390972, 15345686, 18195088. Rhea 29461, 29459; MetaNetX MNXR96212. Closed in the default model.
- betaine [extracellular] + 2 chloride [extracellular] + 3 Na+ [extracellular] -> betaine [cytosol] + 2 chloride [cytosol] + 3 Na+ [cytosol]. MAR09603, encoded by SLC6A12. Closed in the default model.
- 4-aminobutyrate [extracellular] + 2 chloride [extracellular] + 3 Na+ [extracellular] -> 4-aminobutyrate [cytosol] + 2 chloride [cytosol] + 3 Na+ [cytosol]. MAR09604, encoded by SLC6A12. Closed in the default model.
- 3 4-aminobutyrate [cytosol] + ATP [cytosol] + H2O [cytosol] -> 3 4-aminobutyrate [extracellular] + ADP [cytosol] + H+ [cytosol] + Pi [cytosol]. MAR07738, encoded by SLC32A1. MetaNetX MNXR99916.
- 4-aminobutyrate [extracellular] + 2 Na+ [extracellular] -> 4-aminobutyrate [cytosol] + 2 Na+ [cytosol]. MAR04691, encoded by SLC6A13 or SLC6A12 or SLC6A11 or SLC6A1. Closed in the default model.
- 4-aminobutyrate [cytosol] <-> 4-aminobutyrate [mitochondria]. MAR04692, no gene assigned. MetaNetX MNXR94993.
- 4-aminobutyrate [cytosol] + ATP [cytosol] + H2O [cytosol] -> 4-aminobutyrate [extracellular] + ADP [cytosol] + H+ [cytosol] + Pi [cytosol]. GABA Secretion via Secretory Vesicle (ATP Driven), encoded by SLC32A1. PMID 12750892, 15383652. MetaNetX MNXR99916. Closed in the default model.
- 4-aminobutyrate [extracellular] + H+ [extracellular] -> 4-aminobutyrate [cytosol] + H+ [cytosol]. MAR08354, encoded by SLC36A1. MetaNetX MNXR94994. Closed in the default model.
- 4-aminobutyrate [extracellular] + chloride [extracellular] + 2 Na+ [extracellular] -> 4-aminobutyrate [cytosol] + chloride [cytosol] + 2 Na+ [cytosol]. MAR09613, encoded by SLC6A13 or SLC6A11 or SLC6A1. Closed in the default model.
- 4-aminobutyrate [extracellular] + chloride [extracellular] + Na+ [extracellular] -> 4-aminobutyrate [cytosol] + chloride [cytosol] + Na+ [cytosol]. GABA Transport by Bgt, encoded by SLC6A12. Closed in the default model.
- chloride [extracellular] + choline [extracellular] + Na+ [extracellular] -> chloride [cytosol] + choline [cytosol] + Na+ [cytosol]. MAR09620, encoded by SLC5A7. Closed in the default model.
- choline [cytosol] <-> choline [extracellular]. MAR04954, encoded by SLC44A1 or SLC22A2 or SLC44A2 or SLC44A5 or SLC44A3 or SLC22A1 or SLC22A5 or SLC44A4. PMID 16636297, 18632827, 8707261. Rhea 32754, 32751; MetaNetX MNXR96693.
- choline [extracellular] + Na+ [extracellular] -> choline [cytosol] + Na+ [cytosol]. MAR07734, encoded by SLC5A7. MetaNetX MNXR96707. Closed in the default model.
- choline [cytosol] <-> choline [mitochondria]. MAR08657, no gene assigned. Rhea 32754, 32751; MetaNetX MNXR96694.
- choline [cytosol] -> choline [nucleus]. MAR08361, no gene assigned. Rhea 32754, 32751; MetaNetX MNXR96693. Closed in the default model.
- choline [cytosol] -> choline [Golgi apparatus]. MAR08524, no gene assigned. Rhea 32754, 32751; MetaNetX MNXR96693. Closed in the default model.
- choline [cytosol] -> choline [endoplasmic reticulum]. MAR08526, no gene assigned. Rhea 32754, 32751; MetaNetX MNXR96693. Closed in the default model.
- 2 chloride [extracellular] + H2O [cytosol] -> 2 chloride [cytosol] + H2O [extracellular]. Chloride Transport via Hydroxide Antiport (2:1) (EC 2.7.3.2), encoded by SLC26A6. PMID 12759755. MetaNetX MNXR96768. Closed in the default model.
- chloride [extracellular] + Na+ [extracellular] + taurine [extracellular] -> chloride [cytosol] + Na+ [cytosol] + taurine [cytosol]. Neurotransmitter:Sodium Symporter (Nss) Tcdb:2.A.22.3.3 (EC 2.3.1.86), encoded by SLC6A6. PMID 12719981.
- taurine [cytosol] <-> taurine [peroxisome]. MAR04986, encoded by SLC6A6. MetaNetX MNXR104733.
- Na+ [cytosol] + taurine [cytosol] <-> Na+ [peroxisome] + taurine [peroxisome]. MAR05452, encoded by SLC6A6. MetaNetX MNXR104735.
- taurine [cytosol] -> taurine [extracellular]. Secretion of Taurine, no gene assigned. PMID 14992263. MetaNetX MNXR104733.
- 2 Na+ [extracellular] + taurine [extracellular] -> 2 Na+ [cytosol] + taurine [cytosol]. MAR05451, encoded by SLC6A6.
- H+ [extracellular] + taurine [extracellular] -> H+ [cytosol] + taurine [cytosol]. Transport of Taurine by Pat1, encoded by SLC36A1. PMID 19074966, 18195088, 18400692, 15345686, 17123464, 11416204. MetaNetX MNXR104731. Closed in the default model.
- chloride [extracellular] + 2 Na+ [extracellular] + guanidinoacetate [extracellular] -> chloride [cytosol] + guanidinoacetate [cytosol] + 2 Na+ [cytosol]. Transport of Guanidinoacetic Acid, no gene assigned. Closed in the default model.
- guanidinoacetate [extracellular] <-> guanidinoacetate [cytosol]. Transport of Guanidinoacetic Acid, no gene assigned.
- chloride [extracellular] + 2 Na+ [extracellular] + 3-ureidopropionate [extracellular] -> 3-ureidopropionate [cytosol] + chloride [cytosol] + 2 Na+ [cytosol]. Transport of 3-Ureidopropionate, no gene assigned. Closed in the default model.
- 3-ureidopropionate [extracellular] <-> 3-ureidopropionate [cytosol]. Transport of 3-Ureidopropionate, no gene assigned.
- L-carnitine [cytosol] + linoleic-carnitine [peroxisome] -> L-carnitine [peroxisome] + linoleic-carnitine [cytosol]. Facilitated Diffusion, no gene assigned. PMID 14598172, 1735445, 18406340, 1988962, 2351134, 2355017, 6361812, 7892212, 8132483. MetaNetX MNXR105419.
- linoleic-carnitine [cytosol] + Na+ [cytosol] -> Na+ [extracellular] + linoleic-carnitine [extracellular]. Transport of Linoleyl Carnitine, Sodium Symport (EC 3.1.1.4), no gene assigned. Closed in the default model.
- linoleic-carnitine [extracellular] <-> linoleic-carnitine [cytosol]. Transport of Linoleyl Carnitine, no gene assigned.
- linoleic-carnitine [cytosol] -> linoleic-carnitine [extracellular]. Transport of Linoleyl Carnitine, Diffusion, no gene assigned. Closed in the default model.
- L-carnitine [cytosol] + arachidonyl-carnitine [peroxisome] -> arachidonyl-carnitine [cytosol] + L-carnitine [peroxisome]. Facilitated Diffusion, no gene assigned. PMID 14598172, 1735445, 18406340, 1988962, 2351134, 2355017, 6361812, 7892212, 8132483. MetaNetX MNXR105421.
- L-carnitine [endoplasmic reticulum] + oleate [cytosol] <-> L-carnitine [cytosol] + oleate [endoplasmic reticulum]. Utilized Transport, no gene assigned. PMID 17466261. MetaNetX MNXR106319.
- L-carnitine [endoplasmic reticulum] + stearidonic acid [cytosol] <-> L-carnitine [cytosol] + stearidonic acid [endoplasmic reticulum]. Utilized Transport, no gene assigned. PMID 17466261. MetaNetX MNXR106320.
- gamma-linolenate [endoplasmic reticulum] + L-carnitine [cytosol] -> gamma-linolenate [cytosol] + L-carnitine [endoplasmic reticulum]. Utilized Transport, no gene assigned. PMID 17466261. MetaNetX MNXR106322. Closed in the default model.
- ATP [cytosol] + gamma-linolenate [cytosol] + H2O [cytosol] -> ADP [cytosol] + gamma-linolenate [extracellular] + H+ [cytosol] + Pi [cytosol]. MAR00403, encoded by ABCA1. PMID 16858612. MetaNetX MNXR105492.
- gamma-linolenate [extracellular] -> gamma-linolenate [cytosol]. MAR00400, encoded by SLC27A6 or FABP3 or SLC27A1 or CD36 or SLC27A3 or FABP2 or FABP1 or FABP7 or FABP5 or SLC27A4 or FABP6 or FABP4 or FABP12 or FABP9. PMID 12883891, 12856180, 11023036, 1554704, 18021224, 4553030, 793184, 8725559, 8781017, 12739169. MetaNetX MNXR101114.
- L-carnitine [endoplasmic reticulum] + linoleate [cytosol] -> L-carnitine [cytosol] + linoleate [endoplasmic reticulum]. Utilized Transport, no gene assigned. PMID 17466261. MetaNetX MNXR106321. Closed in the default model.
- L-carnitine [cytosol] + linolenate [endoplasmic reticulum] -> L-carnitine [endoplasmic reticulum] + linolenate [cytosol]. Utilized Transport, no gene assigned. PMID 17466261. MetaNetX MNXR106323. Closed in the default model.
- L-carnitine [endoplasmic reticulum] + palmitolate [cytosol] -> L-carnitine [cytosol] + palmitolate [endoplasmic reticulum]. Utilized Transport, no gene assigned. PMID 17466261. MetaNetX MNXR106324. Closed in the default model.
- dihomo-gamma-linolenate [endoplasmic reticulum] + L-carnitine [cytosol] -> dihomo-gamma-linolenate [cytosol] + L-carnitine [endoplasmic reticulum]. Utilized Transport, no gene assigned. PMID 17466261. MetaNetX MNXR106325. Closed in the default model.
- ATP [cytosol] + dihomo-gamma-linolenate [cytosol] + H2O [cytosol] -> ADP [cytosol] + dihomo-gamma-linolenate [extracellular] + H+ [cytosol] + Pi [cytosol]. MAR00407, encoded by ABCA1. PMID 16858612. MetaNetX MNXR105496.
- dihomo-gamma-linolenate [extracellular] -> dihomo-gamma-linolenate [cytosol]. MAR00404, encoded by SLC27A6 or FABP3 or SLC27A1 or CD36 or SLC27A3 or FABP2 or FABP1 or FABP7 or FABP5 or SLC27A4 or FABP6 or FABP4 or FABP12 or FABP9. PMID 12856180, 12883891, 11023036, 1554704, 18021224, 4553030, 793184, 8725559, 8781017, 12739169.
- ATP [cytosol] + H2O [cytosol] + linolenate [cytosol] -> ADP [cytosol] + H+ [cytosol] + linolenate [extracellular] + Pi [cytosol]. MAR00351, encoded by ABCA1. PMID 16858612. MetaNetX MNXR105493.
- linolenate [extracellular] -> linolenate [cytosol]. MAR00348, encoded by SLC27A6 or FABP3 or SLC27A1 or CD36 or SLC27A3 or FABP2 or FABP1 or FABP7 or FABP5 or SLC27A4 or FABP6 or FABP4 or FABP12 or FABP9. PMID 12883891, 12856180, 11023036, 1554704, 18021224, 4553030, 793184, 8725559, 8781017, 12739169. MetaNetX MNXR101110.
- 2 oleate [cytosol] <-> 2 oleate [endoplasmic reticulum]. Transport of Octadecenoyl Coeznyme A into the Enterocytes, encoded by FABP1. PMID 9555061, 18511927, 9054409, 9082452, 19019918. MetaNetX MNXR102145.
- L-carnitine [extracellular] + palmitolate [cytosol] -> L-carnitine [cytosol] + palmitolate [extracellular]. Transport of Hexadecenoate (N-C16:1) via Carnitine Antiport (EC 2.7.8.27), no gene assigned. PMID 22041191. Closed in the default model.
- palmitolate [extracellular] -> palmitolate [cytosol]. MAR00225, encoded by SLC27A6 or FABP3 or SLC27A1 or CD36 or SLC27A3 or FABP2 or FABP1 or FABP7 or FABP5 or SLC27A4 or FABP6 or FABP4 or FABP12 or FABP9. PMID 12856180, 12883891, 11023036, 1554704, 18021224, 4553030, 793184, 8725559, 8781017, 12739169. MetaNetX MNXR99102. Closed in the default model.
- ATP [cytosol] + H2O [cytosol] + palmitolate [cytosol] -> ADP [cytosol] + H+ [cytosol] + palmitolate [extracellular] + Pi [cytosol]. MAR00231, encoded by ABCA1. PMID 16858612. MetaNetX MNXR105495.
- palmitate [endoplasmic reticulum] -> palmitate [cytosol]. Palmitate Er Export, no gene assigned. MetaNetX MNXR99101. Closed in the default model.
- ATP [cytosol] + H2O [cytosol] + palmitate [cytosol] -> ADP [cytosol] + H+ [cytosol] + palmitate [extracellular] + Pi [cytosol]. MAR00224, encoded by ABCA1. PMID 16858612. MetaNetX MNXR105487.
- palmitate [extracellular] -> palmitate [cytosol]. MAR00216, encoded by SLC27A6 or FABP3 or SLC27A1 or CD36 or SLC27A3 or FABP2 or FABP1 or FABP7 or FABP5 or SLC27A4 or FABP6 or FABP4 or FABP12 or FABP9. PMID 12883891, 12856180, 11023036, 1554704, 18021224, 4553030, 793184, 8725559, 8781017, 12739169. MetaNetX MNXR99101. Closed in the default model.
- ATP [cytosol] + H2O [cytosol] + palmitate [cytosol] -> ADP [cytosol] + H+ [cytosol] + palmitate [peroxisome] + Pi [cytosol]. ATP-Binding Cassette (ABC) Tcdb:3.A.1.203.3, encoded by ABCD1. PMID 18619829. MetaNetX MNXR105487. Closed in the default model.
- palmitate [peroxisome] -> palmitate [cytosol]. MAR09678, no gene assigned. Closed in the default model.
- Na+ [extracellular] + palmitate [extracellular] -> Na+ [cytosol] + palmitate [cytosol]. MAR08939 (EC 6.2.1.-), encoded by SLC27A6 or SLC27A1 or SLC27A3 or SLC27A4. MetaNetX MNXR99452. Closed in the default model.
- ATP [cytosol] + CoA [cytosol] + palmitate [extracellular] -> AMP [cytosol] + palmitoyl-CoA [cytosol] + PPi [cytosol]. Transport of Hexadecanoate, encoded by SLC27A4. PMID 10518211, 20086080, 12856180, 26635907. MetaNetX MNXR102341. Closed in the default model.
- ATP [cytosol] + H2O [cytosol] + palmitoyl-CoA [cytosol] -> ADP [cytosol] + H+ [cytosol] + palmitoyl-CoA [peroxisome] + Pi [cytosol]. MAR03011, encoded by IDH3G or PDZD4 or ABCD1 or SLC6A8 or PNCK or DUSP9 or SSR4 or SRPK3 or BCAP31 or PLXNB3 or L1CAM. PMID 18619829. Closed in the default model.
- palmitoyl-CoA [cytosol] -> palmitoyl-CoA [peroxisome]. Fatty Acid Intracellular Transport, no gene assigned. MetaNetX MNXR103046. Closed in the default model.
- 2 palmitoyl-CoA [cytosol] <-> 2 palmitoyl-CoA [endoplasmic reticulum]. Transport of Palmitoyl Coenzyme A, encoded by FABP1. PMID 9555061, 18511927, 9054409, 9082452, 19019918. MetaNetX MNXR103046.
- arachidonate [extracellular] + HCO3- [cytosol] + S-glutathionyl-2-4-dinitrobenzene [cytosol] -> arachidonate [cytosol] + HCO3- [extracellular] + S-glutathionyl-2-4-dinitrobenzene [extracellular]. MAR06124, encoded by SLCO1B1. PMID 14579113, 11076396. MetaNetX MNXR106116. Closed in the default model.
- arachidonate [extracellular] + GSH [cytosol] + HCO3- [cytosol] -> arachidonate [cytosol] + GSH [extracellular] + HCO3- [extracellular]. MAR06218, encoded by SLCO2A1. PMID 11076394, 11076396, 14579113. MetaNetX MNXR106210. Closed in the default model.
- arachidonate [extracellular] + Na+ [extracellular] -> arachidonate [cytosol] + Na+ [cytosol]. MAR08943 (EC 6.2.1.-), encoded by SLC27A6 or SLC27A1 or SLC27A3 or SLC27A4. MetaNetX MNXR99456. Closed in the default model.
- arachidonate [extracellular] + ATP [cytosol] + CoA [cytosol] -> AMP [cytosol] + arachidonyl-CoA [cytosol] + PPi [cytosol]. Arachidonate (N-C18:1) Transport by FATP, encoded by SLC27A1 or SLC27A4. Closed in the default model.
- arachidonyl-CoA [cytosol] + ATP [cytosol] + H2O [cytosol] -> ADP [cytosol] + arachidonyl-CoA [peroxisome] + H+ [cytosol] + Pi [cytosol]. MAR03014, encoded by IDH3G or PDZD4 or ABCD1 or SLC6A8 or PNCK or DUSP9 or SSR4 or SRPK3 or BCAP31 or PLXNB3 or L1CAM. PMID 18619829. MetaNetX MNXR106315. Closed in the default model.
- arachidonyl-CoA [cytosol] -> arachidonyl-CoA [peroxisome]. Fatty Acid Intracellular Transport (EC 2.3.1.21), no gene assigned. MetaNetX MNXR95917. Closed in the default model.
- ATP [cytosol] + H2O [cytosol] + lithocholate [cytosol] -> ADP [cytosol] + H+ [cytosol] + lithocholate [extracellular] + Pi [cytosol]. Transport of Lithocholate, Active Transport (EC 6.3.2.11), encoded by ABCB11 or ABCC3 or ABCC11. PMID 19498215. Closed in the default model.
- lithocholate [cytosol] + Na+ [cytosol] -> lithocholate [extracellular] + Na+ [extracellular]. Transport of Lithocholate, Sodium Symport, encoded by SLC10A1. PMID 19498215. Closed in the default model.
- dehydroepiandrosterone sulfate [extracellular] + HCO3- [cytosol] + S-glutathionyl-ethacrynic acid [cytosol] -> dehydroepiandrosterone sulfate [cytosol] + HCO3- [extracellular] + S-glutathionyl-ethacrynic acid [extracellular]. MAR06135, encoded by SLCO1B1. PMID 14579113, 11076396. MetaNetX MNXR106126. Closed in the default model.
- dehydroepiandrosterone sulfate [extracellular] -> dehydroepiandrosterone sulfate [cytosol]. MAR06249, encoded by ABCC11 or SLCO2B1. PMID 12883891, 12856180, 11023036, 1554704, 18021224, 4553030, 793184, 8725559, 8781017, 12739169. MetaNetX MNXR97397. Closed in the default model.
- dehydroepiandrosterone sulfate [extracellular] + HCO3- [cytosol] -> dehydroepiandrosterone sulfate [cytosol] + HCO3- [extracellular]. MAR08847, encoded by SLCO1A2 or SLCO1B3 or SLCO1B1 or SLCO2B1. MetaNetX MNXR97398. Closed in the default model.
- malate [cytosol] + sulfite [mitochondria] -> malate [mitochondria] + sulfite [cytosol]. MAR04868, encoded by SLC25A10. PMID 14598172, 10585886, 4424886, 4441366, 5099217, 8329439. MetaNetX MNXR101348. Closed in the default model.
- 2 ferricytochrome C [mitochondria] + H2O [cytosol] + sulfite [cytosol] -> 2 ferrocytochrome C [mitochondria] + 2 H+ [cytosol] + sulfate [cytosol]. MAR04184 (EC 1.8.2.1), encoded by SUOX. PMID 17459792. KEGG R00528; MetaNetX MNXR106563. Closed in the default model.
- malate [extracellular] <-> malate [cytosol]. Transport of L-Malate, no gene assigned. MetaNetX MNXR101367.
- Pi [mitochondria] + succinate [cytosol] -> Pi [cytosol] + succinate [mitochondria]. MAR04862, encoded by SLC25A10. PMID 14598172, 10585886, 4424886, 4441366, 5099217, 8329439. MetaNetX MNXR104626. Closed in the default model.
- succinate [cytosol] + sulfate [mitochondria] -> succinate [mitochondria] + sulfate [cytosol]. MAR04863, encoded by SLC25A10. PMID 14598172, 10585886, 4424886, 4441366, 5099217, 8329439. MetaNetX MNXR105395. Closed in the default model.
- succinate [cytosol] + sulfite [mitochondria] -> succinate [mitochondria] + sulfite [cytosol]. MAR04864, encoded by SLC25A10. PMID 14598172, 10585886, 4424886, 4441366, 5099217, 8329439. MetaNetX MNXR105396. Closed in the default model.
- succinate [cytosol] <-> succinate [peroxisome]. MAR06987, no gene assigned.
- acetoacetate [cytosol] + H+ [cytosol] -> acetoacetate [mitochondria] + H+ [mitochondria]. MAR04977, encoded by SLC16A1. PMID 12739169, 18305372. MetaNetX MNXR95207.
- acetoacetate [cytosol] -> acetoacetate [peroxisome]. Acetoacetate Intracellular Transport Unknown Mechanism (EC 2.3.1.16), no gene assigned. Rhea 29754, 29751; MetaNetX MNXR95208. Closed in the default model.
- (R)-3-hydroxybutanoate [cytosol] + H+ [cytosol] -> (R)-3-hydroxybutanoate [mitochondria] + H+ [mitochondria]. MAR05016, encoded by SLC16A1. PMID 12739169, 18305372. MetaNetX MNXR96249.
- (R)-3-hydroxybutanoate [mitochondria] + H+ [inner mitochondria] -> (R)-3-hydroxybutanoate [cytosol] + H+ [mitochondria]. MAR05015, no gene assigned. MetaNetX MNXR96249.
- L-2-aminoadipate [extracellular] <-> L-2-aminoadipate [cytosol]. Transport of L-2-Aminoadipate, no gene assigned.
- ATP [cytosol] + GSH [cytosol] + H2O [cytosol] -> ADP [cytosol] + GSH [extracellular] + H+ [cytosol] + Pi [cytosol]. MAR05442, encoded by ABCC5. Rhea 29788, 29787; MetaNetX MNXR100447. Closed in the default model.
- GSH [cytosol] + HCO3- [cytosol] + prostaglandin D2 [extracellular] -> GSH [extracellular] + HCO3- [extracellular] + prostaglandin D2 [cytosol]. MAR06231, encoded by SLCO2A1. PMID 11076394, 11076396, 14579113. MetaNetX MNXR106223. Closed in the default model.
- GSH [cytosol] + HCO3- [cytosol] + prostaglandin F2alpha [extracellular] -> GSH [extracellular] + HCO3- [extracellular] + prostaglandin F2alpha [cytosol]. MAR06236, encoded by SLCO2A1. PMID 11076394, 11076396, 14579113. MetaNetX MNXR106228. Closed in the default model.
- GSH [cytosol] + Pi [mitochondria] -> GSH [mitochondria] + Pi [cytosol]. MAR04940, encoded by SLC25A10. PMID 15845418, 16600197, 9639574. MetaNetX MNXR105402. Closed in the default model.
- GSH [cytosol] -> GSH [peroxisome]. MAR09014, no gene assigned.
- GSH [cytosol] <-> GSH [endoplasmic reticulum]. MAR01035, no gene assigned. MetaNetX MNXR100449.
- cholate [extracellular] + 2 Na+ [extracellular] -> cholate [cytosol] + 2 Na+ [cytosol]. MAR08660, encoded by SLC10A1 or SLC10A2. MetaNetX MNXR96696. Closed in the default model.
- cholate [mitochondria] -> cholate [cytosol]. MAR01666 (EC 6.2.1.7), encoded by SLC27A5 or SLC27A2. PMID 12543708. MetaNetX MNXR125298.
- 5beta-cholestane-3alpha,7alpha-diol [cytosol] -> 5beta-cholestane-3alpha,7alpha-diol [mitochondria]. MAR01679, no gene assigned. PMID 12543708. MetaNetX MNXR105426, MNXR125301. Closed in the default model.
- 3alpha,7alpha-dihydroxy-5beta-cholestanate [cytosol] -> 3alpha,7alpha-dihydroxy-5beta-cholestanate [mitochondria]. MAR01694 (EC 2.3.1.176, 2.3.1.16), encoded by ACAA1 or HADHB or MYO5B or ACAA2. PMID 12543708. MetaNetX MNXR125300. Closed in the default model.
- 3alpha,7alpha-dihydroxy-5beta-cholestanate [mitochondria] -> 3alpha,7alpha-dihydroxy-5beta-cholestanate [peroxisome]. Lipid, Flip-Flop Intracellular Transport (EC 4.1.1.34), no gene assigned. PMID 12840657. MetaNetX MNXR97377. Closed in the default model.
- 3alpha,7alpha-dihydroxy-5beta-cholestanate [cytosol] -> 3alpha,7alpha-dihydroxy-5beta-cholestanate [endoplasmic reticulum]. MAR01695, no gene assigned. PMID 12543708. MetaNetX MNXR97377. Closed in the default model.
- 3alpha,7alpha-dihydroxy-5beta-cholestanate [cytosol] + ATP [cytosol] + H2O [cytosol] -> 3alpha,7alpha-dihydroxy-5beta-cholestanate [peroxisome] + ADP [cytosol] + H+ [cytosol] + Pi [cytosol]. MAR01696, encoded by ABCD3. PMID 17173541. MetaNetX MNXR106327.
- 25(R)DHCA-CoA [cytosol] <-> 25(R)DHCA-CoA [peroxisome]. MAR01701, no gene assigned. PMID 12543708. MetaNetX MNXR105428, MNXR125299.
- 25(R)DHCA-CoA [endoplasmic reticulum] + 2 ATP [endoplasmic reticulum] + 2 H2O [endoplasmic reticulum] -> 25(R)DHCA-CoA [peroxisome] + 2 ADP [endoplasmic reticulum] + 2 H+ [endoplasmic reticulum] + 2 Pi [endoplasmic reticulum]. MAR01702, no gene assigned. PMID 12543708, 17034878. MetaNetX MNXR105423. Closed in the default model.
- chenodeoxycholoyl-CoA [cytosol] <-> chenodeoxycholoyl-CoA [peroxisome]. MAR01717, no gene assigned. PMID 10884298, 6469982. MetaNetX MNXR105425.
- chenodeoxycholoyl-CoA [cytosol] -> chenodeoxycholoyl-CoA [endoplasmic reticulum]. MAR01725, no gene assigned. PMID 10884298, 6469982. MetaNetX MNXR105425. Closed in the default model.
- 5beta-cholestan-3alpha,7alpha,12alpha,24(S)-tetrol [cytosol] -> 5beta-cholestan-3alpha,7alpha,12alpha,24(S)-tetrol [mitochondria]. MAR01744, no gene assigned. PMID 12543708. MetaNetX MNXR125307. Closed in the default model.
- 5beta-cholestan-3alpha,7alpha,24(S)-triol [cytosol] -> 5beta-cholestan-3alpha,7alpha,24(S)-triol [mitochondria]. MAR01745, no gene assigned. PMID 12543708. MetaNetX MNXR125302. Closed in the default model.
- tetraHCA [mitochondria] -> tetraHCA [cytosol]. MAR01752, no gene assigned. PMID 12543708. MetaNetX MNXR125303. Closed in the default model.
- 3,7,24THCA [mitochondria] -> 3,7,24THCA [cytosol]. MAR01753, no gene assigned. PMID 12543708. MetaNetX MNXR125308. Closed in the default model.
- 25(R)TetraHCA-CoA [cytosol] -> 25(R)TetraHCA-CoA [peroxisome]. MAR01758, no gene assigned. PMID 12543708. MetaNetX MNXR125305. Closed in the default model.
- 3,7,24THCA-CoA [cytosol] -> 3,7,24THCA-CoA [peroxisome]. MAR01759, no gene assigned. PMID 12543708. MetaNetX MNXR125304. Closed in the default model.
- 27-hydroxycholesterol [cytosol] -> 27-hydroxycholesterol [mitochondria]. MAR01764, no gene assigned. Closed in the default model.
- 5beta-cholestane-3alpha,7alpha,12alpha,26-tetrol [cytosol] -> 5beta-cholestane-3alpha,7alpha,12alpha,26-tetrol [mitochondria]. MAR01772, no gene assigned. PMID 12543708. MetaNetX MNXR125311. Closed in the default model.
- 5beta-cholestane-3alpha,7alpha,26-triol [cytosol] -> 5beta-cholestane-3alpha,7alpha,26-triol [mitochondria]. MAR01774, no gene assigned. PMID 12543708. MetaNetX MNXR105426, MNXR125310. Closed in the default model.
- chenodiol [cytosol] -> chenodiol [endoplasmic reticulum]. MAR01854, no gene assigned. PMID 15975683. MetaNetX MNXR105415. Closed in the default model.
- 2 ATP [peroxisome] + 2 H2O [peroxisome] + taurocholate [peroxisome] -> 2 ADP [peroxisome] + 2 H+ [peroxisome] + 2 Pi [peroxisome] + taurocholate [extracellular]. MAR01857, no gene assigned. PMID 12663868, 14716480, 15209530, 15297262, 1599411, 17416343, 9068608. MetaNetX MNXR104744. Closed in the default model.
- Na+ [extracellular] + taurocholate [extracellular] -> Na+ [cytosol] + taurocholate [cytosol]. MAR01855, encoded by SLC10A1. PMID 6469982. Closed in the default model.
- taurocholate [extracellular] -> taurocholate [cytosol]. Bile Acid Intracellular Transport (EC 6.2.1.5), no gene assigned. MetaNetX MNXR104745. Closed in the default model.
- ATP [cytosol] + H2O [cytosol] + taurocholate [extracellular] -> ADP [cytosol] + H+ [cytosol] + Pi [cytosol] + taurocholate [cytosol]. Bile Acid Transport by ABCa8, encoded by ABCA8. Rhea 65965, 65964. Closed in the default model.
- 2 ATP [peroxisome] + 2 H2O [peroxisome] + taurochenodeoxycholate [peroxisome] -> 2 ADP [peroxisome] + 2 H+ [peroxisome] + 2 Pi [peroxisome] + taurochenodeoxycholate [extracellular]. MAR01861, no gene assigned. PMID 15297262, 17416343. MetaNetX MNXR105431.